Nicotinate and nicotinamide metabolism in Saccharomyces cerevisiae S288C
Subsystem of The Consensus Genome-Scale Metabolic Model of Yeast (hongzhonglu/digital_cell_course), a genome-scale metabolic model of Saccharomyces cerevisiae S288C. It holds 9 reactions and 15 genes.

- CMP + H2O => cytidine + phosphate in the cytoplasm. 5'-nucleotidase (CMP) (EC 3.1.3.-), encoded by PHM8 [YER037W] or SDT1 [YGL224C]. PMID 11934891, 23670538.
- H2O + UMP => phosphate + uridine in the cytoplasm. 5'-nucleotidase (UMP) (EC 3.1.3.-), encoded by PHM8 [YER037W] or SDT1 [YGL224C]. PMID 11934891, 23670538.
- H2O + NAD => ADP-ribose + H+ + nicotinamide in the nucleus. NAD nucleosidase nuclear (EC 3.5.1.-), encoded by SIR2 [YDL042C] or HST4 [YDR191W] or HST1 [YOL068C] or HST3 [YOR025W] or HST2 [YPL015C]. PMID 17482543.
- ATP + NADH => ADP + H+ + NADPH in the cytoplasm. NADH kinase (EC 2.7.1.23, 2.7.1.86), encoded by YEF1 [YEL041W] or UTR1 [YJR049C]. PMID 15978040.
- H2O + nicotinamide => ammonium + nicotinate in the cytoplasm. nicotinamidase (EC 3.5.1.19), encoded by PNC1 [YGL037C].
- ATP + H+ + NMN => diphosphate + NAD in the cytoplasm. nicotinamide-nucleotide adenylyltransferase (EC 2.7.7.1, 2.7.7.18), encoded by POF1 [YCL047C] or NMA1 [YLR328W]. PMID 15078171.
- 2 H+ + PRPP + quinolinate => CO2 + diphosphate + nicotinic acid D-ribonucleotide in the cytoplasm. nicotinate-nucleotide diphosphorylase (carboxylating) (EC 2.4.2.19), encoded by BNA6 [YFR047C].
- ATP + H+ + nicotinic acid D-ribonucleotide => deamido-NAD(+) + diphosphate in the cytoplasm. nicotinate-nucleotide adenylyltransferase (EC 2.7.7.1, 2.7.7.18), encoded by NMA2 [YGR010W] or NMA1 [YLR328W]. PMID 15078171.
- ATP + deamido-NAD(+) + H2O + L-glutamine => AMP + diphosphate + H+ + L-glutamate + NAD in the cytoplasm. NAD synthase (EC 6.3.5.1), encoded by QNS1 [YHR074W]. PMID 12771147.

Genes: PHM8, SDT1, SIR2, HST4, HST1, HST3, HST2, QNS1, YEF1, UTR1, PNC1, POF1, NMA1, NMA2, BNA6